Xchange reactions in Saccharomyces cerevisiae
Subsystem of Lahtvee2016 - Automatically generated model for S. cerevisiae - etoh40_2 (BioModels MODEL1511100004), a genome-scale metabolic model of Saccharomyces cerevisiae. It holds 260 reactions.

- biomass [cytosol] => biomass [extracellular]. Growth, no gene assigned.
Boundary reactions, boundary, leaves the system: 2-methylbutyl acetate; 2-methylbutyraldehyde; 4,4-dimethylzymosterol; acetaldehyde; acetate; adenosine; adenine; 2-oxoglutarate; 5-aminolevulinate; L-alanine; 8-amino-7-oxononanoate; D-arabinose; L-arginine; L-asparagine; L-aspartate; allantoin; allantoate; biomass; biotin; decanoic acid; lauric acid; myristic acid; tetradecanoyl-9-ene acid; palmitic acid; hexadecanoyl-9-ene acid; stearic acid; octadecanoyl-9-ene acid; C24 acid; C26 acid; carnitinium; choline; citrate; CO2; L-cysteine; cytidine; cytosine; 7,8-diaminononanoate; deoxyadenosine; deoxycytidine; deoxyguanosine; deoxyinosine; dipeptide; dTTP; thymidine; deoxyuridine; episterol; ergosta-5,7,22,24(28)-tetraen-3beta-ol; ergosterol; ethanolamine; ethanol; fecosterol; formate; D-fructose; beta-D-fucose; fumarate; D-glucosamine 6-phosphate; gamma-aminobutyrate; D-galactose; glycolaldehyde; glucosamine; alpha-D-glucose; L-glutamine; L-glucitol; L-glutamate; glycerol; glycine; guanine; glycerophosphatidylcholine; glycerophosphatidyl-D-myo-inositol; guanosine; H(+); L-histidine; hypoxanthine; L-isoleucine; inosine; potassium; (R)-lactate; lanosterol; L-leucine; L-lysine; malate; alpha-D-mannose; melibiose; L-methionine; myo-inositol; maltose; S-methyl-L-methionine; D-mannitol; N-acetyl-D-glucosamine; sodium; NH3; nicotinamide mononucleotide; O2; oxidized glutathione; oligopeptide; L-ornithine; adenosine 3',5'-bisphosphate; peptide; L-phenylalanine; phosphate; (R)-pantothenate; L-proline; putrescine; pyruvate; riboflavin; D-ribose; D-rhamnose; S-adenosyl-L-methionine; L-serine; sulfate; spermidine; spermine; succinate; sucrose; thiamin; L-threonine; thymine; alpha,alpha-trehalose; L-tryptophan; L-tyrosine; uracil; urea; uridine; L-valine; pyridoxine; xanthine; xanthosine; D-xylose; zymosterol; D-serine.
Boundary reactions, extracellular, leaves the system: 2-methylbutyl acetate; 4,4-dimethylzymosterol; acetaldehyde; acetate; adenosine; adenine; 2-oxoglutarate; 5-aminolevulinate; L-alanine; 8-amino-7-oxononanoate; D-arabinose; L-arginine; L-asparagine; L-aspartate; allantoin; allantoate; biomass; biotin; decanoic acid; lauric acid; myristic acid; tetradecanoyl-9-ene acid; palmitic acid; hexadecanoyl-9-ene acid; stearic acid; octadecanoyl-9-ene acid; C24 acid; C26 acid; carnitinium; choline; citrate; CO2; L-cysteine; cytidine; cytosine; 7,8-diaminononanoate; deoxyadenosine; deoxycytidine; deoxyguanosine; deoxyinosine; dipeptide; dTTP; thymidine; deoxyuridine; episterol; ergosta-5,7,22,24(28)-tetraen-3beta-ol; ergosterol; ethanol; fecosterol; formate; D-fructose; beta-D-fucose; fumarate; D-glucosamine 6-phosphate; gamma-aminobutyrate; D-galactose; glycolaldehyde; glucosamine; alpha-D-glucose; L-glutamine; L-glucitol; L-glutamate; glycerol; glycine; guanine; glycerophosphatidylcholine; glycerophosphatidyl-D-myo-inositol; guanosine; H(+); L-histidine; hypoxanthine; L-isoleucine; inosine; potassium; (R)-lactate; lanosterol; L-leucine; L-lysine; malate; alpha-D-mannose; melibiose; L-methionine; myo-inositol; maltose; S-methyl-L-methionine; D-mannitol; N-acetyl-D-glucosamine; sodium; NH3; nicotinamide mononucleotide; O2; oxidized glutathione; oligopeptide; L-ornithine; adenosine 3',5'-bisphosphate; peptide; L-phenylalanine; phosphate; (R)-pantothenate; L-proline; putrescine; pyruvate; riboflavin; D-ribose; D-rhamnose; S-adenosyl-L-methionine; L-serine; sulfate; spermidine; spermine; succinate; sucrose; thiamin; L-threonine; thymine; alpha,alpha-trehalose; L-tryptophan; L-tyrosine; uracil; urea; uridine; L-valine; pyridoxine; xanthine; xanthosine; D-xylose; zymosterol; D-serine; H2O.